Citrate cycle (TCA cycle) in an organism or community that the file does not name
Subsystem of iGD1575 (diCenzo-GC/Tn-Core), a genome-scale metabolic model of an organism or community that the file does not name. It holds 12 reactions and 10 genes.
The model file names no subsystems; reactions are grouped by the subsystem or pathway that their identifiers have in BiGG, VMH, KEGG or MetaCyc, so a group may be only a fragment of its pathway.

reaction | equation | compartment | EC | gene rule | PMID
rxn01387_c0: Isocitrate:NADP+ oxidoreductase (decarboxylating) | NADP + Isocitrate <-> H+ + NADPH + Oxalosuccinate | cytosol | 1.1.1.42 | smc00480 | -
rxn00199_c0: Oxalosuccinate:NADP+ oxidoreductase (decarboxylating) | H+ + Oxalosuccinate -> CO2 + 2-Oxoglutarate | cytosol | 1.1.1.42, 4.1.1.- | smc00480 | -
rxn00441_c0: 2-Oxoglutarate:Thiamin diphosphate 2-oxidoreductase(decarboxylating | H+ + 2-Oxoglutarate + TPP -> CO2 + 3-Carboxy-1-hydroxypropyl-ThPP | cytosol | 1.2.4.2 | smc02482 | -
rxn02376_c0: 3-Carboxy-1-hydroxypropyl-ThPP:lipoamde | Lipoamide + 3-Carboxy-1-hydroxypropyl-ThPP -> TPP + S-Succinyldihydrolipoamide | cytosol | 1.2.4.2 | smc02482 | -
rxn01872_c0: succinyl-CoA:enzyme N6-(dihydrolipoyl)lysine S-succinyltransferase | Dihydrolipoamide + Succinyl-CoA <-> CoA + S-Succinyldihydrolipoamide | cytosol | 2.3.1.61 | smc02483 and smc02482 | -
rxn00248_c0: (S)-malate:NAD+ oxidoreductase | NAD + L-Malate <-> H+ + NADH + Oxaloacetate | cytosol | 1.1.1.299, 1.1.1.37 | smc02479 | -
rxn00256_c0: Citrate oxaloacetate-lyase ((pro-3S)-CH2COO- -> acetyl-CoA) | Acetyl-CoA + H2O + Oxaloacetate -> H+ + CoA + Citrate | cytosol | 2.3.3.1, 2.3.3.16, 2.3.3.3 | smc02087 | -
rxn00974_c0: citrate hydro-lyase | Citrate <-> H2O + cis-Aconitate | cytosol | 4.2.1.3, 4.2.1.4 | smc03846 | -
rxn01388_c0: isocitrate hydro-lyase | Isocitrate <-> H2O + cis-Aconitate | cytosol | 4.2.1.3 | smc03846 | -
rxn00250_c0: Pyruvate:carbon-dioxide ligase (ADP-forming) | ATP + H2CO3 + Pyruvate <-> H+ + ADP + Phosphate + Oxaloacetate | cytosol | 6.4.1.1 | smc03895 | -
rxn00799_c0: (S)-Malate hydro-lyase | L-Malate <-> Fumarate + H2O | cytosol | 4.2.1.2 | smc00149 | -
rxn00285_c0: Succinate:CoA ligase (ADP-forming) | ATP + CoA + Succinate <-> ADP + Phosphate + Succinyl-CoA | cytosol | 6.2.1.5 | smc02480 and smc02481 | -